One subsystem of Lactobacillus hominis DSM 23910 = CRBIP 24.179 (Tjmoutinho/Lactobacillus), a genome-scale metabolic model of Lactobacillus hominis DSM 23910 = CRBIP 24.179: 3 reactions and 2 genes.
The model file names no subsystems; reactions are grouped by the subsystem or pathway that their identifiers have in BiGG, VMH, KEGG or MetaCyc, so a group may be only a fragment of its pathway.

1. 4-hydroxy-5-phenyltetrahydro-1,3-oxazin-2-one:NAD+ oxidoreductase, EC 1.1.1.1
   NAD + 4-Hydroxy-5-phenyltetrahydro-1,3-oxazin-2-one <=> NADH + H+ + 5-Phenyl-1,3-oxazinane-2,4-dione  (cytosol)
   Genes: 1423758_._3_._peg_._662 or 1423758_._3_._peg_._962

2. alcophosphamide:NAD+ oxidoreductase, EC 1.1.1.1
   NADH + H+ + Aldophosphamide <=> NAD + Alcophosphamide  (cytosol)
   Genes: 1423758_._3_._peg_._662 or 1423758_._3_._peg_._962

3. 2-phenyl-1,3-propanediol monocarbamate:NAD+ oxidoreductase, EC 1.1.1.1
   NAD + 2-Phenyl-1,3-propanediol monocarbamate <=> NADH + H+ + 3-Carbamoyl-2-phenylpropionaldehyde  (cytosol)
   Genes: 1423758_._3_._peg_._662 or 1423758_._3_._peg_._962

Subsystem: Drug metabolism - cytochrome P450